Pathway: Porphyrin metabolism - Saccharolobus solfataricus SARC-B
KEGG pathway ssol00860
Organism: Saccharolobus solfataricus SARC-B (Prokaryotes > Archaea > Thermoproteota > Saccharolobus)
Derived from the reference map by orthology, which does not show that the pathway is active here.
Class: Metabolism > Metabolism of cofactors and vitamins

Porphyrins are a group of chemical compounds with the backbone ring structure consisting of four linked pyrrole units. Metal complexes of porphyrins, as well as those of corrinoids with the one-carbon shorter ring structure, play important biological roles. They include iron-containing heme, magnesium-containing chlorophyll, nickel-containing coenzyme F430 and cobalt-containing cobamide (such as vitamin B12 coenzyme) as shown in this map.

## Cobalamin biosynthesis, anaerobic, uroporphyrinogen III => sirohydrochlorin => cobyrinate a,c-diamide (module M00924, partly present)
(1) Uroporphyrinogen III => Precorrin 2. 2 S-Adenosyl-L-methionine + Uroporphyrinogen III <=> 2 S-Adenosyl-L-homocysteine + Precorrin 2 (R03194, EC 2.1.1.107). Catalysed by uroporphyrin-III C-methyltransferase: cobA (SULB_0232), cobA (SULB_0699).
(2) Precorrin 2 => Sirohydrochlorin. Precorrin 2 + NAD+ <=> Sirohydrochlorin + NADH + H+ (R03947, EC 1.3.1.76). Catalysed by precorrin-2 dehydrogenase: SULB_1196.
(3) Sirohydrochlorin => Cobalt-sirohydrochlorin. Sirohydrochlorin + Cobalt ion <=> Cobalt-sirohydrochlorin + 2 H+ (R05807, EC 4.99.1.3). Catalysed by sirohydrochlorin cobaltochelatase: SULB_1434.
(4) Cobalt-sirohydrochlorin => Cobalt-factor III. Cobalt-sirohydrochlorin + S-Adenosyl-L-methionine <=> Cobalt-factor III + S-Adenosyl-L-homocysteine (R05808, EC 2.1.1.151). Catalysed by precorrin-2/cobalt-factor-2 C20-methyltransferase: SULB_0112.
(5) Cobalt-factor III => Cobalt-precorrin 4. S-Adenosyl-L-methionine + Cobalt-factor III + Reduced acceptor <=> S-Adenosyl-L-homocysteine + Cobalt-precorrin 4 + Acceptor (R11580, EC 2.1.1.272). Catalysed by precorrin-3B C17-methyltransferase / cobalt-factor III methyltransferase: SULB_0115.
(6) Cobalt-precorrin 4 => Cobalt-precorrin 5A. Cobalt-precorrin 4 + S-Adenosyl-L-methionine <=> Cobalt-precorrin 5A + S-Adenosyl-L-homocysteine (R05810, EC 2.1.1.271). Catalysed by precorrin-4/cobalt-precorrin-4 C11-methyltransferase: cobM (SULB_0111).
(7) Cobalt-precorrin 5A => Cobalt-precorrin 5B. Cobalt-precorrin 5A + H2O <=> Cobalt-precorrin 5B + Acetaldehyde (R07772, EC 3.7.1.12). Catalysed by cobalt-precorrin 5A hydrolase: cbiG (SULB_0110), SULB_1143.
(8) Cobalt-precorrin 5B => Cobalt-precorrin 6. Cobalt-precorrin 5B + S-Adenosyl-L-methionine <=> Cobalt-precorrin 6 + S-Adenosyl-L-homocysteine (R07773, EC 2.1.1.195). Catalysed by cobalt-precorrin-5B (C1)-methyltransferase: SULB_0114.
(9) Cobalt-precorrin 6 => Cobalt-dihydro-precorrin 6. Reaction R05812. No gene is listed for this step.
(10) Cobalt-dihydro-precorrin 6 => Cobalt-precorrin 7. Cobalt-dihydro-precorrin 6 + S-Adenosyl-L-methionine <=> Cobalt-precorrin 7 + S-Adenosyl-L-homocysteine + CO2 (R07774, EC 2.1.1.196). Catalysed by cobalt-precorrin-6B (C15)-methyltransferase: cbiT (SULB_0113).
(11) Cobalt-precorrin 7 => Cobalt-precorrin 8. Cobalt-precorrin 7 + S-Adenosyl-L-methionine <=> Cobalt-precorrin 8 + S-Adenosyl-L-homocysteine (R07775, EC 2.1.1.289). Catalysed by cobalt-precorrin-7 (C5)-methyltransferase: SULB_0109.
(12) Cobalt-precorrin 8 <=> Cobyrinate (R05814, EC 5.4.99.60). Catalysed by precorrin-8X/cobalt-precorrin-8 methylmutase: SULB_0116.
(13) Cobyrinate => Cob(II)yrinate a,c diamide. Cobyrinate + 2 L-Glutamine + 2 ATP + 2 H2O <=> Cob(II)yrinate a,c diamide + 2 L-Glutamate + 2 ADP + 2 Orthophosphate (R05815, EC 6.3.5.11). Catalysed by cobyrinic acid a,c-diamide synthase: SULB_1429.

## Siroheme biosynthesis, glutamyl-tRNA => siroheme (module M00846, partly present)
(1) L-Glutamyl-tRNA(Glu) => (S)-4-Amino-5-oxopentanoate. L-Glutamyl-tRNA(Glu) + NADPH + H+ <=> (S)-4-Amino-5-oxopentanoate + tRNA(Glu) + NADP+ (R04109, EC 1.2.1.70). Catalysed by glutamyl-tRNA reductase: SULB_1197.
(2) (S)-4-Amino-5-oxopentanoate => 5-Aminolevulinate. 5-Aminolevulinate <=> (S)-4-Amino-5-oxopentanoate (R02272, EC 5.4.3.8). Catalysed by glutamate-1-semialdehyde 2,1-aminomutase: hemL (SULB_1199).
(3) 5-Aminolevulinate => Porphobilinogen. 2 5-Aminolevulinate <=> Porphobilinogen + 2 H2O (R00036, EC 4.2.1.24). Catalysed by porphobilinogen synthase: hemB (SULB_1198).
(4) Porphobilinogen => Hydroxymethylbilane. 4 Porphobilinogen + H2O <=> Hydroxymethylbilane + 4 Ammonia (R00084, EC 2.5.1.61). Catalysed by hydroxymethylbilane synthase: hemC (SULB_1200).
(5) Hydroxymethylbilane => Uroporphyrinogen III. Hydroxymethylbilane <=> Uroporphyrinogen III + H2O (R03165, EC 4.2.1.75). Catalysed by uroporphyrinogen-III synthase: SULB_1201.
(6) Uroporphyrinogen III => Precorrin 2. Reaction R03194 (cobA), as in step 1 of module M00924.
(7) Precorrin 2 => Sirohydrochlorin. Reaction R03947 (SULB_1196), as in step 2 of module M00924.
(8) Sirohydrochlorin => Siroheme. Reaction R02864. No gene is listed for this step.

## Cobalamin biosynthesis, cobyrinate a,c-diamide => cobalamin (module M00122, partly present)
(1) Cob(II)yrinate a,c diamide => Adenosyl cobyrinate a,c diamide. 2 ATP + 2 Cob(II)yrinate a,c diamide + [Reduced NADPH---hemoprotein reductase] <=> 2 Triphosphate + 2 Adenosyl cobyrinate a,c diamide + [Oxidized NADPH---hemoprotein reductase] (R12184, EC 2.5.1.17). Catalysed by cob(I)alamin adenosyltransferase: SULB_1396, SULB_1682.
(2) Adenosyl cobyrinate a,c diamide => Adenosyl cobyrinate hexaamide. Adenosyl cobyrinate a,c diamide + 4 L-Glutamine + 4 ATP + 4 H2O <=> Adenosyl cobyrinate hexaamide + 4 L-Glutamate + 4 Orthophosphate + 4 ADP (R05225, EC 6.3.5.10). Catalysed by adenosylcobyric acid synthase: SULB_1002.
(3) Adenosyl cobyrinate hexaamide => Adenosyl cobinamide. ATP + Adenosyl cobyrinate hexaamide + (R)-1-Aminopropan-2-ol <=> ADP + Orthophosphate + Adenosyl cobinamide (R07302, EC 6.3.1.10). Catalysed by adenosylcobinamide-phosphate synthase: SULB_1004.
(4) Adenosyl cobinamide => Adenosyl cobinamide phosphate. Reaction R05221 or R06558. No gene is listed for this step.
- Alternative to steps 3-4: Adenosyl cobyrinate hexaamide => Adenosyl cobinamide phosphate. Adenosyl cobyrinate hexaamide + D-1-Aminopropan-2-ol O-phosphate + ATP <=> Adenosyl cobinamide phosphate + ADP + Orthophosphate (R06529, EC 6.3.1.10). Catalysed by adenosylcobinamide-phosphate synthase: SULB_1004.
(5) Adenosyl cobinamide phosphate => Adenosine-GDP-cobinamide. Adenosyl cobinamide phosphate + GTP <=> Adenosine-GDP-cobinamide + Diphosphate (R05222, EC 2.7.7.62). Catalysed by adenosylcobinamide-phosphate guanylyltransferase: SULB_1072.
(6) New starting compound: Dimethylbenzimidazole => N1-(5-Phospho-alpha-D-ribosyl)-5,6-dimethylbenzimidazole. Reaction R04148. No gene is listed for this step.
(7) N1-(5-Phospho-alpha-D-ribosyl)-5,6-dimethylbenzimidazole => alpha-Ribazole. Reaction R04594. No gene is listed for this step.
(8) Adenosine-GDP-cobinamide + alpha-Ribazole => Cobamide coenzyme. Cobamide coenzyme + GMP <=> Adenosine-GDP-cobinamide + alpha-Ribazole (R05223, EC 2.7.8.26). Catalysed by adenosylcobinamide-GDP ribazoletransferase: cobS (SULB_1003).

## Cobalamin biosynthesis, aerobic, uroporphyrinogen III => precorrin 2 => cobyrinate a,c-diamide (module M00925, partly present)
(1) Uroporphyrinogen III => Precorrin 2. Reaction R03194 (cobA), as in step 1 of module M00924.
(2) Precorrin 2 => Precorrin 3A. S-Adenosyl-L-methionine + Precorrin 2 <=> S-Adenosyl-L-homocysteine + Precorrin 3A + H+ (R03948, EC 2.1.1.130). Catalysed by precorrin-2/cobalt-factor-2 C20-methyltransferase: SULB_0112.
(3) Precorrin 3A => Precorrin 3B. Reaction R05217. No gene is listed for this step.
(4) Precorrin 3B => Precorrin 4. S-Adenosyl-L-methionine + Precorrin 3B <=> S-Adenosyl-L-homocysteine + Precorrin 4 (R05180, EC 2.1.1.131). Catalysed by precorrin-3B C17-methyltransferase / cobalt-factor III methyltransferase: SULB_0115.
(5) Precorrin 4 => Precorrin 5. S-Adenosyl-L-methionine + Precorrin 4 <=> S-Adenosyl-L-homocysteine + Precorrin 5 (R05181, EC 2.1.1.133). Catalysed by precorrin-4/cobalt-precorrin-4 C11-methyltransferase: cobM.
(6) Precorrin 5 => Precorrin 6X. Reaction R05219. No gene is listed for this step.
(7) Precorrin 6X => Precorrin 6Y. Reaction R05150. No gene is listed for this step.
(8) Precorrin 6Y => Precorrin 8X. Reaction R05149. No gene is listed for this step.
(9) Precorrin 8X <=> Hydrogenobyrinate (R05177, EC 5.4.99.61). Catalysed by precorrin-8X/cobalt-precorrin-8 methylmutase: SULB_0116.
(10) Hydrogenobyrinate => Hydrogenobyrinate a,c diamide. Hydrogenobyrinate + 2 L-Glutamine + 2 ATP + 2 H2O <=> Hydrogenobyrinate a,c diamide + 2 Orthophosphate + 2 L-Glutamate + 2 ADP (R05224, EC 6.3.5.9). Catalysed by cobyrinic acid a,c-diamide synthase: SULB_1429.
(11) Hydrogenobyrinate a,c diamide => Cob(II)yrinate a,c diamide. Reaction R05227. No gene is listed for this step.

## Heme biosynthesis, archaea, siroheme => heme (module M00847, partly present)
(1) Siroheme => 12,18-Didecarboxysiroheme. Reaction R12000. No gene is listed for this step.
(2) 12,18-Didecarboxysiroheme <=> Fe-coproporphyrin III (R12001). Catalysed by Fe-coproporphyrin III synthase: SULB_2657.
(3) Fe-coproporphyrin III => Heme. Fe-coproporphyrin III + 2 S-Adenosyl-L-methionine <=> Heme + 2 CO2 + 2 5'-Deoxyadenosine + 2 L-Methionine (R12002, EC 1.3.98.6). Catalysed by AdoMet-dependent heme synthase: SULB_2656.

## Further reactions
- L-Glutamate => L-Glutamyl-tRNA(Glu). tRNA(Glu) + L-Glutamate + ATP <=> L-Glutamyl-tRNA(Glu) + Diphosphate + AMP (R05578, EC 6.1.1.17). Catalysed by glutamyl-tRNA synthetase: SULB_1108.
- Cob(I)yrinate a,c diamide => Adenosyl cobyrinate a,c diamide. Cob(I)yrinate a,c diamide + ATP <=> Adenosyl cobyrinate a,c diamide + Triphosphate (R05220, EC 2.5.1.17). Catalysed by cob(I)alamin adenosyltransferase: SULB_1396, SULB_1682.
- Bilirubin beta-diglucuronide => D-Urobilinogen. Bilirubin beta-diglucuronide + 2 H2O + 3 Reduced acceptor <=> D-Urobilinogen + 2 D-Glucuronate + 3 Acceptor (R04979, EC 3.2.1.31). Catalysed by beta-glucuronidase: SULB_0817.
- Heme => Heme O. Heme + H2O + trans,trans-Farnesyl diphosphate <=> Heme O + Diphosphate (R07411, EC 2.5.1.141). Catalysed by heme o synthase: SULB_1743.
- Adenosyl cobinamide => Adenosyl cobyrinate hexaamide. Adenosyl cobyrinate hexaamide + (R)-1-Aminopropan-2-ol <=> Adenosyl cobinamide + H2O (R05226, EC 3.5.1.90). Catalysed by adenosylcobinamide hydrolase: SULB_2450.
- Cob(I)alamin => Cobamide coenzyme. ATP + Cob(I)alamin <=> Triphosphate + Cobamide coenzyme (R01492, EC 2.5.1.17). Catalysed by cob(I)alamin adenosyltransferase: SULB_1396, SULB_1682.
- Cobinamide => Adenosyl cobinamide. ATP + Cobinamide <=> Triphosphate + Adenosyl cobinamide (R07268, EC 2.5.1.17). Catalysed by cob(I)alamin adenosyltransferase: SULB_1396, SULB_1682.

## Compounds on the reference map, across all species
L-Glutamate; Heme; Glycine; L-Threonine; Cobamide coenzyme; 5-Aminolevulinate; Bilirubin; Biliverdin; Cytochrome c; Cob(II)alamin; Siroheme; Cob(I)alamin; Porphobilinogen; Aquacob(III)alamin; Hydroxymethylbilane; Uroporphyrinogen III; Protoporphyrinogen IX; Hemoglobin; Chlorophyllide; Protoporphyrin; Precorrin 2; Uroporphyrin III; 4,5-Dioxopentanoate; Cyanocobalamin; Protochlorophyllide; L-Glutamyl-tRNA(Glu); Transferrin[Fe(II)]2; Dimethylbenzimidazole; Transferrin[Fe(III)]2; (R)-1-Aminopropan-2-ol; Coproporphyrinogen III; Aminoimidazole ribotide; Magnesium protoporphyrin; (S)-4-Amino-5-oxopentanoate; D-1-Aminopropan-2-ol O-phosphate; Magnesium protoporphyrin monomethyl ester; N1-(5-Phospho-alpha-D-ribosyl)-5,6-dimethylbenzimidazole; Chlorophyll a; Chlorophyll b; Uroporphyrinogen I; Uroporphyrin I; Coproporphyrinogen I; Coproporphyrin I; Coproporphyrin III; Precorrin 3A; Cobyrinate; Cobinamide; alpha-Ribazole; Coenzyme F430; Sirohydrochlorin; Apoferritin; Apotransferrin; Oxyhemoglobin; Myoglobin; Cytochrome a; Catalase; Peroxidase; (3Z)-Phycocyanobilin; Bilirubin beta-diglucuronide; L-Urobilinogen; I-Urobilinogen; D-Urobilinogen; L-Urobilin; Urobilin; D-Urobilin; Pheophytin a; Bacteriopheophytin; (3Z)-Phycoerythrobilin; (3Z)-Phytochromobilin; Precorrin 6Y; Precorrin 6X; Hydrogenobyrinate; Precorrin 3B; Precorrin 4; Precorrin 8X; Precorrin 5; Hydrogenobyrinate a,c diamide; Cob(II)yrinate a,c diamide; Cob(I)yrinate a,c diamide; Adenosyl cobyrinate a,c diamide; Adenosyl cobyrinate hexaamide; Adenosyl cobinamide; Adenosyl cobinamide phosphate; Adenosine-GDP-cobinamide; Bacteriochlorophyll a; Bacteriochlorophyll b; Cobalt-sirohydrochlorin; Cobalt-precorrin 4; Cobalt-precorrin 6; Cobalt-dihydro-precorrin 6; Cobalt-precorrin 8; 15,16-Dihydrobiliverdin; 13(1)-Hydroxy-magnesium-protoporphyrin IX 13-monomethyl ester; 13(1)-Oxo-magnesium-protoporphyrin IX 13-monomethyl ester; Divinylprotochlorophyllide; Divinyl chlorophyllide a; Divinylchlorophyll a; Zn-Bacteriochlorophyll a; L-Threonine O-3-phosphate; Fe2+; Fe3+; Heme A; Heme O; Cobalt-precorrin 5A; Cobalt-precorrin 5B; Cobalt-precorrin 7; 7(1)-Hydroxychlorophyllide a; Chlorophyllide b; Cobalt-factor III; Pheophorbide a; Red chlorophyll catabolite; Pyropheophorbide a; Primary fluorescent chlorophyll catabolite; 7(1)-Hydroxychlorophyll a; 3-Vinylbacteriochlorophyllide a; 3-Hydroxyethylbacteriochlorophyllide a; 3-Hydroxyethylchlorophyllide a; Bacteriochlorophyllide a; Bacteriochlorophyllide b; 8-Ethyl-12-methyl-3-vinylbacteriochlorophyllide d; Bacteriochlorophyllide d; Bacteriochlorophyllide c; Bacteriochlorophyll d; Bacteriochlorophyll c; Ferritin; 5-Oxo-delta-bilirubin; Geranylgeranyl bacteriochlorophyllide a; Fe-coproporphyrin III; 8,12-Diethyl-3-vinylbacteriochlorophyllide d; 12-Ethyl-8-propyl-3-vinylbacteriochlorophyllide d; 12-Ethyl-8-isobutyl-3-vinylbacteriochlorophyllide d; 8-Ethyl-12-methylbacteriochlorophyllide d; 8,12-Diethylbacteriochlorophyllide d; 12-Ethyl-8-propylbacteriochlorophyllide d; 12-Ethyl-8-isobutylbacteriochlorophyllide d; Geranylgeranyl bacteriochlorophyllide b; Nickel-sirohydrochlorin; Nickel-sirohydrochlorin a,c-diamide; 15,17(3)-Seco-F430-17(3)-acid; Bacteriochlorophyllide e; Biliverdin-IX-delta; Biliverdin-IX-beta; 5-Hydroxybenzimidazole; 12,18-Didecarboxysiroheme; Dihydro-heme d1; Heme d1; 5-Methoxybenzimidazole; 5-Methoxy-6-methylbenzimidazole

## Related pathways
- Purine metabolism; Alanine, aspartate and glutamate metabolism; Glycine, serine and threonine metabolism; Riboflavin metabolism
